One subsystem of BiGGr 562_5740, a genome-scale metabolic model of Escherichia coli (genome 562.5740): 18 reactions and 32 genes.
The model file names no subsystems; reactions are grouped by the subsystem or pathway that their identifiers have in BiGG, VMH, KEGG or MetaCyc, so a group may be only a fragment of its pathway.

1. Glucose-1-phosphatase, EC 3.1.3.10
   D-glucopyranose 1-phosphate(2-) + H2O => D-glucopyranose + phosphate  (cytosol)
   Genes: GFGKDHDB_02555 or GFGKDHDB_04407 or GFGKDHDB_04196

2. hexokinase (D-glucose:ATP), EC 2.7.1.1, 2.7.1.2
   ATP(4-) + D-glucopyranose => ADP(3-) + D-glucopyranose 6-phosphate(2-) + hydron  (cytosol)
   Genes: GFGKDHDB_02637

3. pyruvate kinase, EC 2.7.1.40
   ADP(3-) + hydron + phosphonatoenolpyruvate => ATP(4-) + pyruvate  (cytosol)
   Genes: GFGKDHDB_02045 or GFGKDHDB_01866

4. glucose-1-phosphate adenylyltransferase, EC 2.7.7.27
   ATP(4-) + D-glucopyranose 1-phosphate(2-) + hydron => ADP alpha-D-glucoside(2-) + diphosphate(3-)  (cytosol)
   Genes: GFGKDHDB_03855

5. phosphoenolpyruvate synthase, EC 2.7.9.2
   ATP(4-) + H2O + pyruvate => adenosine 5'-monophosphate(2-) + 2 hydron + phosphonatoenolpyruvate + phosphate  (cytosol)
   Genes: GFGKDHDB_01893

6. glyceraldehyde-3-phosphate dehydrogenase, EC 1.2.1.12, 1.2.1.59
   glyceraldehyde 3-phosphate(2-) + NAD(1-) + phosphate <=> 3-phosphonato-D-glyceroyl phosphate(4-) + hydron + NADH(2-)  (cytosol)
   Genes: GFGKDHDB_01969 or GFGKDHDB_01580

7. phosphoglycerate kinase, EC 2.7.2.3
   3-phosphonato-D-glycerate(3-) + ATP(4-) <=> 3-phosphonato-D-glyceroyl phosphate(4-) + ADP(3-)  (cytosol)
   Genes: GFGKDHDB_03246

8. enolase, EC 4.2.1.11
   2-phosphonato-D-glycerate(3-) <=> H2O + phosphonatoenolpyruvate  (cytosol)
   Genes: GFGKDHDB_03052

9. phosphofructokinase, EC 2.7.1.11
   ATP(4-) + beta-D-fructofuranose 6-phosphate(2-) => ADP(3-) + beta-D-fructofuranose 1,6-bisphosphate(4-) + hydron  (cytosol)
   Genes: GFGKDHDB_04443 or GFGKDHDB_01913

10. fructose-bisphosphatase, EC 3.1.3.11
   beta-D-fructofuranose 1,6-bisphosphate(4-) + H2O => beta-D-fructofuranose 6-phosphate(2-) + phosphate  (cytosol)
   Genes: GFGKDHDB_04849 or GFGKDHDB_04452 or GFGKDHDB_03250 or GFGKDHDB_04196

11. glucose-6-phosphate isomerase, EC 5.3.1.9
   D-glucopyranose 6-phosphate(2-) <=> beta-D-fructofuranose 6-phosphate(2-)  (cytosol)
   Genes: GFGKDHDB_04588

12. fructose 6-phosphate aldolase, EC 4.1.2
   beta-D-fructofuranose 6-phosphate(2-) <=> dihydroxyacetone + glyceraldehyde 3-phosphate(2-)  (cytosol)
   Genes: GFGKDHDB_00903 or GFGKDHDB_04480

13. fructose-bisphosphate aldolase, EC 4.1.2.13
   beta-D-fructofuranose 1,6-bisphosphate(4-) <=> glycerone phosphate(2-) + glyceraldehyde 3-phosphate(2-)  (cytosol)
   Genes: GFGKDHDB_03245 or GFGKDHDB_02357

14. triose-phosphate isomerase, EC 5.3.1.1
   glycerone phosphate(2-) <=> glyceraldehyde 3-phosphate(2-)  (cytosol)
   Genes: GFGKDHDB_04446

15. pyruvate dehydrogenase, EC 1.2.1, 1.2.1.51, 1.2.4.1
   coenzyme A(4-) + NAD(1-) + pyruvate => acetyl-CoA(4-) + CO2 + NADH(2-)  (cytosol)
   Genes: GFGKDHDB_00114 and GFGKDHDB_00115 and GFGKDHDB_00113

16. glucose-6-phosphate phosphatase, EC 3.1.3.58, 3.1.3.9
   D-glucopyranose 6-phosphate(2-) + H2O => D-glucopyranose + phosphate  (cytosol)
   Genes: GFGKDHDB_00900 or GFGKDHDB_04330 or GFGKDHDB_02555

17. Glucose-1-phosphatase, EC 3.1.3.10
   D-glucopyranose 1-phosphate(2-) + H2O => D-glucopyranose + phosphate  (periplasm)
   Genes: GFGKDHDB_01198 or GFGKDHDB_00396

18. phosphoglycerate mutase, EC 5.4.2.1, 5.4.2.11, 5.4.2.12
   2-phosphonato-D-glycerate(3-) <=> 3-phosphonato-D-glycerate(3-)  (cytosol)
   Genes: GFGKDHDB_00827 or GFGKDHDB_04063

Subsystem: Glycolysis / Gluconeogenesis